Pyrimidine metabolism in an organism or community that the file does not name
Subsystem of SRR9206025.asm1 (Gibbons-Lab/2021_microbiome_course_data), a genome-scale metabolic model of an organism or community that the file does not name. It holds 21 reactions and 8 genes.
The model file names no subsystems; reactions are grouped by the subsystem or pathway that their identifiers have in BiGG, VMH, KEGG or MetaCyc, so a group may be only a fragment of its pathway.

- DATP + Uridine => DADP + H+ + UMP in the cytosol. DATP:uridine 5'-phosphotransferase (EC 2.7.1.48), encoded by k141_61_110. KEGG R01549; MetaNetX MNXR97177.
- DCMP + H2O + H+ => DUMP + Ammonium in the cytosol. DCMP deaminase (EC 3.5.4.12), encoded by k141_107_56 or k141_126_131. Rhea 22924, 22925; KEGG R01663; MetaNetX MNXR97185.
- DGTP + Uridine => DGDP + H+ + UMP in the cytosol. DGTP:uridine 5'-phosphotransferase (EC 2.7.1.48), encoded by k141_61_110. KEGG R01880; MetaNetX MNXR97351.
- 5,6-dihydrouracil + H2O => N-Carbamoyl-beta-alanine + H+ in the cytosol. Dihydropyrimidinase (EC 3.5.2.2), encoded by k141_127_127. Rhea 16121, 16122; KEGG R02269; MetaNetX MNXR97432.
- N-Carbamoyl-beta-alanine + H2O + 2 H+ => Beta-Alanine + CO2 + Ammonium in the cytosol. Beta-ureidopropionase (EC 3.5.1.6), encoded by k141_72_26. Rhea 11184, 11185; KEGG R00905; MetaNetX MNXR96347.
- DTTP + Uridine => DTDP + H+ + UMP in the cytosol. DTTP:uridine 5'-phosphotransferase (EC 2.7.1.48), encoded by k141_61_110. KEGG R02097; MetaNetX MNXR97811.
- Cytosine + Alpha-D-Ribose 1-phosphate <=> Cytidine + Phosphate in the cytosol. Pyrimidine-nucleoside phosphorylase (cytosine) (EC 2.4.2.2), no gene assigned. KEGG R02296; MetaNetX MNXR103376.
- Cytidine + DATP => CMP + DADP + H+ in the cytosol. DATP:cytidine 5'-phosphotransferase (EC 2.7.1.48), encoded by k141_61_110. KEGG R01548; MetaNetX MNXR97172.
- Cytidine + DCTP => CMP + DCDP + H+ in the cytosol. DCTP:cytidine 5'-phosphotransferase (EC 2.7.1.48), encoded by k141_61_110. KEGG R02371; MetaNetX MNXR97200.
- Cytidine + DGTP => CMP + DGDP + H+ in the cytosol. DGTP:cytidine 5'-phosphotransferase (EC 2.7.1.48), encoded by k141_61_110. KEGG R02091; MetaNetX MNXR97326.
- Cytidine + DTTP => CMP + DTDP + H+ in the cytosol. DTTP:cytidine 5'-phosphotransferase (EC 2.7.1.48), encoded by k141_61_110. KEGG R02096; MetaNetX MNXR97808.
- Cytidine + DUTP <=> CMP + DUDP + H+ in the cytosol. DUTP:cytidine 5'-phosphotransferase (EC 2.7.1.48), encoded by k141_61_110. KEGG R02372; MetaNetX MNXR97821.
- Cytidine + ITP => CMP + H+ + IDP in the cytosol. ITP:cytidine 5'-phosphotransferase (EC 2.7.1.48), encoded by k141_127_74 or k141_61_110. KEGG R00962; MetaNetX MNXR100885.
- H+ + IDP + Phosphoenolpyruvate => ITP + Pyruvate in the cytosol. Pyruvate kinase(5) (EC 2.7.1.40), encoded by k141_75_75. KEGG R00724; MetaNetX MNXR103374.
- ITP + Uridine => H+ + IDP + UMP in the cytosol. Uridine kinase (ITP:Uridine) (EC 2.7.1.48), encoded by k141_127_74 or k141_61_110. KEGG R00970; MetaNetX MNXR105164.
- Cytidine + UTP => CMP + H+ + UDP in the cytosol. UTP:cytidine 5'-phosphotransferase (EC 2.7.1.48), encoded by k141_61_110. KEGG R00516; MetaNetX MNXR105173.
- CTP + Reduced FMN => DCTP + FMN C17H19N4O9P + H2O in the cytosol. RNTR3_2, encoded by k141_114_199.
- DCTP + Uridine => DCDP + H+ + UMP in the cytosol. DCTP:uridine 5'-phosphotransferase (EC 2.7.1.48), encoded by k141_61_110. KEGG R02327; MetaNetX MNXR97206.
- Reduced FMN + UTP => DUTP + FMN C17H19N4O9P + H2O in the cytosol. RNTR4_2, encoded by k141_114_199.
- DUTP + Uridine => DUDP + H+ + UMP in the cytosol. DUTP:uridine 5'-phosphotransferase (EC 2.7.1.48), encoded by k141_61_110. KEGG R02332; MetaNetX MNXR97823.
- Uridine + UTP => H+ + UDP + UMP in the cytosol. UTP:uridine 5'-phosphotransferase (EC 2.7.1.48), encoded by k141_61_110. KEGG R00967; MetaNetX MNXR105177.

Genes: k141_72_26, k141_61_110, k141_107_56, k141_126_131, k141_127_127, k141_127_74, k141_75_75, k141_114_199